Pathway: Microbial metabolism in diverse environments - Pseudomonas plecoglossicida (part 1 of 3)
KEGG pathway ppj01120
Organism: Pseudomonas plecoglossicida (Prokaryotes > Bacteria > other Gammaproteobacteria > Pseudomonas)
The steps and any description are KEGG's general ones. This genome's genes are matched to them by orthology.
Class: Pathway map

Catechol meta-cleavage, catechol => acetyl-CoA / 4-methylcatechol => propanoyl-CoA (module M00569, complete in this genome):
1) Catechol <=> 2-Hydroxymuconate semialdehyde. Catechol + Oxygen <=> 2-Hydroxymuconate semialdehyde (R00816, EC 1.13.11.2). Catalysed by catechol 2,3-dioxygenase: RK21_04240.
2) 2-Hydroxymuconate semialdehyde <=> 2-Hydroxymuconate. 2-Hydroxymuconate semialdehyde + NAD+ + H2O <=> 2-Hydroxymuconate + NADH + H+ (R02762, EC 1.2.1.85). Catalysed by aminomuconate-semialdehyde/2-hydroxymuconate-6-semialdehyde dehydrogenase: RK21_04239.
3) 2-Hydroxymuconate <=> gamma-Oxalocrotonate (R03966, EC 5.3.2.6). Catalysed by 4-oxalocrotonate tautomerase: RK21_01517, RK21_02908, RK21_04233.
4) gamma-Oxalocrotonate <=> 2-Hydroxy-2,4-pentadienoate. gamma-Oxalocrotonate <=> 2-Hydroxy-2,4-pentadienoate + CO2 (R02602, EC 4.1.1.77). Catalysed by 2-oxo-3-hexenedioate decarboxylase: RK21_04234.
- Alternative to steps 2-4: 2-Hydroxymuconate semialdehyde <=> 2-Hydroxy-2,4-pentadienoate. 2-Hydroxy-2,4-pentadienoate + Formate <=> 2-Hydroxymuconate semialdehyde + H2O (R02604, EC 3.7.1.9). Catalysed by 2-hydroxymuconate-semialdehyde hydrolase: RK21_04238.
5) 2-Hydroxy-2,4-pentadienoate <=> 4-Hydroxy-2-oxopentanoate. 2-Hydroxy-2,4-pentadienoate + H2O <=> 4-Hydroxy-2-oxopentanoate (R02601, EC 4.2.1.80). Catalysed by 2-oxopent-4-enoate/cis-2-oxohex-4-enoate hydratase: RK21_04237.
6) 4-Hydroxy-2-oxopentanoate <=> Pyruvate + Acetaldehyde. Acetaldehyde + Pyruvate <=> 4-Hydroxy-2-oxopentanoate (R00750, EC 4.1.3.39). Catalysed by 4-hydroxy 2-oxovalerate aldolase: RK21_04235.
7) Acetaldehyde <=> Acetyl-CoA. Acetaldehyde + CoA + NAD+ <=> Acetyl-CoA + NADH + H+ (R00228, EC 1.2.1.10). Catalysed by acetaldehyde dehydrogenase: RK21_04236.
8) New starting compound: 4-Methylcatechol <=> 2-Hydroxy-5-methyl-cis,cis-muconic semialdehyde. 4-Methylcatechol + Oxygen <=> 2-Hydroxy-5-methyl-cis,cis-muconic semialdehyde (R05295, EC 1.13.11.2). Catalysed by catechol 2,3-dioxygenase: RK21_04240.
9) 2-Hydroxy-5-methyl-cis,cis-muconic semialdehyde <=> 2-Hydroxy-5-methyl-cis,cis-muconate. 2-Hydroxy-5-methyl-cis,cis-muconic semialdehyde + NAD+ + H2O <=> 2-Hydroxy-5-methyl-cis,cis-muconate + NADH + H+ (R05353, EC 1.2.1.85). Catalysed by aminomuconate-semialdehyde/2-hydroxymuconate-6-semialdehyde dehydrogenase: RK21_04239.
10) 2-Hydroxy-5-methyl-cis,cis-muconate <=> 2-Oxo-5-methyl-cis-muconate (R05389, EC 5.3.2.6). Catalysed by 4-oxalocrotonate tautomerase: RK21_01517, RK21_02908, RK21_04233.
11) 2-Oxo-5-methyl-cis-muconate <=> 2-Hydroxy-cis-hex-2,4-dienoate. 2-Oxo-5-methyl-cis-muconate <=> 2-Hydroxy-cis-hex-2,4-dienoate + CO2 (R05374, EC 4.1.1.77). Catalysed by 2-oxo-3-hexenedioate decarboxylase: RK21_04234.
- Alternative to steps 9-11: 2-Hydroxy-5-methyl-cis,cis-muconic semialdehyde <=> 2-Hydroxy-cis-hex-2,4-dienoate. 2-Hydroxy-5-methyl-cis,cis-muconic semialdehyde + H2O <=> Formate + 2-Hydroxy-cis-hex-2,4-dienoate (R05865, EC 3.7.1.9). Catalysed by 2-hydroxymuconate-semialdehyde hydrolase: RK21_04238.
12) 2-Hydroxy-cis-hex-2,4-dienoate <=> 4-Hydroxy-2-oxohexanoic acid. 2-Hydroxy-cis-hex-2,4-dienoate + H2O <=> 4-Hydroxy-2-oxohexanoic acid (R05864, EC 4.2.1.132). Catalysed by 2-oxopent-4-enoate/cis-2-oxohex-4-enoate hydratase: RK21_04237.
13) 4-Hydroxy-2-oxohexanoic acid <=> Pyruvate + Propanal. Reaction R05298. No gene is listed for this step.
14) Propanal <=> Propanoyl-CoA. Reaction R09097. No gene is listed for this step.

Pentose phosphate pathway (Pentose phosphate cycle) (module M00004, complete in this genome):
1) beta-D-Glucose 6-phosphate <=> D-Glucono-1,5-lactone 6-phosphate. beta-D-Glucose 6-phosphate + NADP+ <=> D-Glucono-1,5-lactone 6-phosphate + NADPH + H+ (R02736, EC 1.1.1.363, 1.1.1.49). Catalysed by glucose-6-phosphate 1-dehydrogenase: RK21_01153, RK21_03949, RK21_04989. Alternatively: beta-D-Glucose 6-phosphate + NAD+ <=> D-Glucono-1,5-lactone 6-phosphate + NADH + H+ (R10907, EC 1.1.1.363). Catalysed by glucose-6-phosphate 1-dehydrogenase: RK21_01153, RK21_03949, RK21_04989.
2) D-Glucono-1,5-lactone 6-phosphate <=> 6-Phospho-D-gluconate. D-Glucono-1,5-lactone 6-phosphate + H2O <=> 6-Phospho-D-gluconate (R02035, EC 3.1.1.31). Catalysed by 6-phosphogluconolactonase: RK21_03948.
3) 6-Phospho-D-gluconate <=> D-Ribulose 5-phosphate. 6-Phospho-D-gluconate + NADP+ <=> D-Ribulose 5-phosphate + CO2 + NADPH + H+ (R01528, EC 1.1.1.44). Catalysed by 6-phosphogluconate dehydrogenase: RK21_01152. Alternatively: 6-Phospho-D-gluconate + NAD+ <=> D-Ribulose 5-phosphate + CO2 + NADH + H+ (R10221, EC 1.1.1.343). Catalysed by 6-phosphogluconate dehydrogenase: RK21_01152.
4) D-Ribulose 5-phosphate <=> D-Xylulose 5-phosphate (R01529, EC 5.1.3.1). Catalysed by ribulose-phosphate 3-epimerase: RK21_04601.
5) From the product of step 3: D-Ribulose 5-phosphate <=> D-Ribose 5-phosphate. D-Ribose 5-phosphate <=> D-Ribulose 5-phosphate (R01056, EC 5.3.1.6). Catalysed by ribose 5-phosphate isomerase A: RK21_05361.
6) D-Ribose 5-phosphate + D-Xylulose 5-phosphate <=> Sedoheptulose 7-phosphate + D-Glyceraldehyde 3-phosphate. Sedoheptulose 7-phosphate + D-Glyceraldehyde 3-phosphate <=> D-Ribose 5-phosphate + D-Xylulose 5-phosphate (R01641, EC 2.2.1.1). Catalysed by transketolase: RK21_01121, RK21_01122, RK21_02595, RK21_02596, RK21_05560.
7) Sedoheptulose 7-phosphate + D-Glyceraldehyde 3-phosphate <=> D-Erythrose 4-phosphate + D-Fructose 6-phosphate (R08575, EC 2.2.1.2). Catalysed by transaldolase: RK21_03257.
8) D-Erythrose 4-phosphate + D-Xylulose 5-phosphate <=> D-Fructose 6-phosphate + D-Glyceraldehyde 3-phosphate. D-Fructose 6-phosphate + D-Glyceraldehyde 3-phosphate <=> D-Erythrose 4-phosphate + D-Xylulose 5-phosphate (R01067, EC 2.2.1.1). Catalysed by transketolase: RK21_01121, RK21_01122, RK21_02595, RK21_02596, RK21_05560.
9) D-Fructose 6-phosphate <=> alpha-D-Glucose 6-phosphate. alpha-D-Glucose 6-phosphate <=> D-Fructose 6-phosphate (R13199, EC 5.3.1.9). Catalysed by glucose-6-phosphate isomerase: RK21_03584, RK21_05878.
10) alpha-D-Glucose 6-phosphate <=> beta-D-Glucose 6-phosphate (R02739, EC 5.1.3.15, 5.3.1.9). Catalysed by glucose-6-phosphate 1-epimerase: RK21_04968; glucose-6-phosphate isomerase: RK21_03584, RK21_05878.

Lysine degradation, bacteria, L-lysine => glutarate => succinate/acetyl-CoA (module M00957, complete in this genome):
1) L-Lysine <=> 5-Aminopentanamide. L-Lysine + Oxygen <=> 5-Aminopentanamide + CO2 + H2O (R00449, EC 1.13.12.2). Catalysed by lysine 2-monooxygenase: RK21_04637.
2) 5-Aminopentanamide <=> 5-Aminopentanoate. 5-Aminopentanamide + H2O <=> 5-Aminopentanoate + Ammonia (R02273, EC 3.5.1.30). Catalysed by 5-aminopentanamidase: RK21_04638.
3) 5-Aminopentanoate <=> 5-Oxopentanoate. 5-Aminopentanoate + 2-Oxoglutarate <=> 5-Oxopentanoate + L-Glutamate (R02274, EC 2.6.1.48). Catalysed by 5-aminovalerate/4-aminobutyrate aminotransferase: RK21_05309.
4) 5-Oxopentanoate <=> Glutarate. 5-Oxopentanoate + NAD+ + H2O <=> Glutarate + NADH + H+ (R02401, EC 1.2.1.20). Catalysed by succinate-semialdehyde dehydrogenase / glutarate-semialdehyde dehydrogenase: RK21_02888, RK21_05308.
5) Glutarate + 2-Oxoglutarate <=> (S)-2-Hydroxyglutarate + Succinate. Glutarate + 2-Oxoglutarate + Oxygen <=> (S)-2-Hydroxyglutarate + Succinate + CO2 (R12216, EC 1.14.11.64). Catalysed by glutarate dioxygenase: RK21_01650, RK21_02891.
6) (S)-2-Hydroxyglutarate <=> 2-Oxoglutarate. (S)-2-Hydroxyglutarate + Quinone <=> 2-Oxoglutarate + Hydroquinone (R12217, EC 1.1.5.13). Catalysed by (S)-2-hydroxyglutarate dehydrogenase: RK21_01651, RK21_02890.
7) From the product of step 4: Glutarate <=> Glutaryl-CoA. Glutarate + Succinyl-CoA <=> Glutaryl-CoA + Succinate (R13035, EC 2.8.3.-). Catalysed by glutaryl-CoA transferase: RK21_02857, RK21_02901, RK21_05251.
8) Glutaryl-CoA <=> Crotonoyl-CoA. Glutaryl-CoA + Electron-transferring flavoprotein <=> Crotonoyl-CoA + Reduced electron-transferring flavoprotein + CO2 (R02488, EC 1.3.8.6). Catalysed by glutaryl-CoA dehydrogenase: RK21_05250.
9) Crotonoyl-CoA <=> (S)-3-Hydroxybutanoyl-CoA. (S)-3-Hydroxybutanoyl-CoA <=> Crotonoyl-CoA + H2O (R03026, EC 4.2.1.17). Catalysed by enoyl-CoA hydratase: RK21_01994, RK21_02860, RK21_02904, RK21_03208; 3-hydroxyacyl-CoA dehydrogenase / enoyl-CoA hydratase / 3-hydroxybutyryl-CoA epimerase / enoyl-CoA isomerase: RK21_03292.
10) (S)-3-Hydroxybutanoyl-CoA <=> Acetoacetyl-CoA. (S)-3-Hydroxybutanoyl-CoA + NAD+ <=> Acetoacetyl-CoA + NADH + H+ (R01975, EC 1.1.1.35). Catalysed by 3-hydroxyacyl-CoA dehydrogenase / enoyl-CoA hydratase / 3-hydroxybutyryl-CoA epimerase / enoyl-CoA isomerase: RK21_03292.
11) Acetoacetyl-CoA <=> Acetyl-CoA. 2 Acetyl-CoA <=> CoA + Acetoacetyl-CoA (R00238, EC 2.3.1.16, 2.3.1.9). Catalysed by acetyl-CoA C-acetyltransferase: RK21_00052, RK21_01413, RK21_03210, RK21_03372, RK21_04420; acetyl-CoA acyltransferase: RK21_01034, RK21_01254, RK21_03291.

Lysine degradation, bacteria, L-lysine => D-lysine => succinate (module M00960, complete in this genome):
1) L-Lysine <=> D-Lysine (R00460, EC 5.1.1.10). Catalysed by amino-acid racemase: RK21_01448.
2) D-Lysine <=> 6-Amino-2-oxohexanoate (R13034). Catalysed by D-lysine oxidase: RK21_01551.
3) 6-Amino-2-oxohexanoate => Delta1-Piperideine-2-carboxylate. 6-Amino-2-oxohexanoate <=> Delta1-Piperideine-2-carboxylate + H2O (R04175). Non-enzymatic.
4) Delta1-Piperideine-2-carboxylate <=> L-Pipecolate. L-Pipecolate + NADP+ <=> Delta1-Piperideine-2-carboxylate + NADPH + H+ (R02203, EC 1.5.1.21). Catalysed by delta1-piperideine-2-carboxylate reductase: RK21_01556.
5) L-Pipecolate <=> (S)-2,3,4,5-Tetrahydropyridine-2-carboxylate. (S)-2,3,4,5-Tetrahydropyridine-2-carboxylate <=> L-Pipecolate (R08414). Catalysed by L-pipecolate oxidase: RK21_04890.
6) (S)-2,3,4,5-Tetrahydropyridine-2-carboxylate => L-2-Aminoadipate 6-semialdehyde. Reaction R02317. No gene is listed for this step.
7) L-2-Aminoadipate 6-semialdehyde <=> L-2-Aminoadipate (R13037). Catalysed by L-aminoadipate-semialdehyde dehydrogenase: RK21_04891.
8) L-2-Aminoadipate <=> 2-Oxoadipate. L-2-Aminoadipate + 2-Oxoglutarate <=> 2-Oxoadipate + L-Glutamate (R01939, EC 2.6.1.39). Catalysed by 2-aminoadipate transaminase: RK21_00994.
9) 2-Oxoadipate <=> (R)-2-Hydroxyglutarate. 2-Oxoadipate + Oxygen <=> (R)-2-Hydroxyglutarate + CO2 (R13011, EC 1.13.11.93). Catalysed by 2-oxoadipate dioxygenase/decarboxylase: RK21_04894.
10) (R)-2-Hydroxyglutarate <=> 2-Oxoglutarate (R13036, EC 1.1.-.-). Catalysed by (R)-2-hydroxyglutarate dehydrogenase: RK21_00659.
11) 2-Oxoglutarate <=> Succinate. Reaction R12216 (RK21_01650, RK21_02891), as in step 5 of module M00957.

Benzoate degradation, benzoate => catechol / methylbenzoate => methylcatechol (module M00551, complete in this genome):
1) Benzoate <=> (1R,6S)-1,6-Dihydroxycyclohexa-2,4-diene-1-carboxylate. Benzoate + NADH + H+ + Oxygen <=> (1R,6S)-1,6-Dihydroxycyclohexa-2,4-diene-1-carboxylate + NAD+ (R05621, EC 1.14.12.10). Catalysed by benzoate/toluate 1,2-dioxygenase subunit alpha: RK21_01911; benzoate/toluate 1,2-dioxygenase subunit beta: RK21_01912; benzoate/toluate 1,2-dioxygenase reductase component: RK21_01913.
2) (1R,6S)-1,6-Dihydroxycyclohexa-2,4-diene-1-carboxylate <=> Catechol. (1R,6S)-1,6-Dihydroxycyclohexa-2,4-diene-1-carboxylate + NAD+ <=> Catechol + NADH + CO2 + H+ (R00813, EC 1.3.1.25). Catalysed by dihydroxycyclohexadiene carboxylate dehydrogenase: RK21_01914.
3) New starting compound: Toluate <=> cis-1,2-Dihydroxy-4-methylcyclohexa-3,5-diene-1-carboxylate. Toluate + Oxygen + NADH + H+ <=> cis-1,2-Dihydroxy-4-methylcyclohexa-3,5-diene-1-carboxylate + NAD+ (R05290, EC 1.14.12.-). Catalysed by benzoate/toluate 1,2-dioxygenase subunit alpha: RK21_01911; benzoate/toluate 1,2-dioxygenase subunit beta: RK21_01912; benzoate/toluate 1,2-dioxygenase reductase component: RK21_01913.
4) cis-1,2-Dihydroxy-4-methylcyclohexa-3,5-diene-1-carboxylate <=> 4-Methylcatechol. cis-1,2-Dihydroxy-4-methylcyclohexa-3,5-diene-1-carboxylate + NAD+ <=> 4-Methylcatechol + CO2 + NADH + H+ (R05292, EC 1.3.1.67). Catalysed by dihydroxycyclohexadiene carboxylate dehydrogenase: RK21_01914.
5) New starting compound: o-Toluate <=> 1,2-Dihydroxy-6-methylcyclohexa-3,5-dienecarboxylate. o-Toluate + Oxygen + NADH + H+ <=> 1,2-Dihydroxy-6-methylcyclohexa-3,5-dienecarboxylate + NAD+ (R05428, EC 1.14.12.-). Catalysed by benzoate/toluate 1,2-dioxygenase subunit alpha: RK21_01911; benzoate/toluate 1,2-dioxygenase subunit beta: RK21_01912; benzoate/toluate 1,2-dioxygenase reductase component: RK21_01913.
6) 1,2-Dihydroxy-6-methylcyclohexa-3,5-dienecarboxylate <=> 2,3-Dihydroxytoluene. 1,2-Dihydroxy-6-methylcyclohexa-3,5-dienecarboxylate + NAD+ <=> 2,3-Dihydroxytoluene + NADH + CO2 + H+ (R05314, EC 1.3.1.68). Catalysed by dihydroxycyclohexadiene carboxylate dehydrogenase: RK21_01914.
7) New starting compound: m-Methylbenzoate <=> 1,6-Dihydroxy-5-methylcyclohexa-2,4-dienecarboxylate. m-Methylbenzoate + NADH + Oxygen + H+ <=> 1,6-Dihydroxy-5-methylcyclohexa-2,4-dienecarboxylate + NAD+ (R05665, EC 1.14.12.-). Catalysed by benzoate/toluate 1,2-dioxygenase subunit alpha: RK21_01911; benzoate/toluate 1,2-dioxygenase subunit beta: RK21_01912; benzoate/toluate 1,2-dioxygenase reductase component: RK21_01913.
8) 1,6-Dihydroxy-5-methylcyclohexa-2,4-dienecarboxylate <=> 2,3-Dihydroxytoluene. 1,6-Dihydroxy-5-methylcyclohexa-2,4-dienecarboxylate + NAD+ <=> 2,3-Dihydroxytoluene + CO2 + NADH + H+ (R05309, EC 1.3.1.-). Catalysed by dihydroxycyclohexadiene carboxylate dehydrogenase: RK21_01914.

Methylcitrate cycle (module M00982, complete in this genome):
1) Oxaloacetate + Propanoyl-CoA <=> 2-Methylcitrate. 2-Methylcitrate + CoA <=> Propanoyl-CoA + Oxaloacetate + H2O (R00931, EC 2.3.3.5). Catalysed by 2-methylcitrate synthase: RK21_03113.
2) 2-Methylcitrate <=> 2-Methyl-trans-aconitate. 2-Methylcitrate <=> 2-Methyl-trans-aconitate + H2O (R11263, EC 4.2.1.117). Catalysed by 2-methylcitrate dehydratase (2-methyl-trans-aconitate forming): RK21_03111.
3) 2-Methyl-trans-aconitate <=> (Z)-But-2-ene-1,2,3-tricarboxylate (R11264, EC 5.3.3.-). Catalysed by 2-methylaconitate isomerase: RK21_03110.
- Alternative to steps 2-3: 2-Methylcitrate <=> (Z)-But-2-ene-1,2,3-tricarboxylate. 2-Methylcitrate <=> (Z)-But-2-ene-1,2,3-tricarboxylate + H2O (R04424, EC 4.2.1.79). Catalysed by 2-methylcitrate dehydratase: RK21_03109.
4) (Z)-But-2-ene-1,2,3-tricarboxylate <=> (2S,3R)-3-Hydroxybutane-1,2,3-tricarboxylate. (2S,3R)-3-Hydroxybutane-1,2,3-tricarboxylate <=> (Z)-But-2-ene-1,2,3-tricarboxylate + H2O (R04425, EC 4.2.1.99). Catalysed by aconitate hydratase 2 / 2-methylisocitrate dehydratase: RK21_03107.
5) (2S,3R)-3-Hydroxybutane-1,2,3-tricarboxylate <=> Succinate. (2S,3R)-3-Hydroxybutane-1,2,3-tricarboxylate <=> Pyruvate + Succinate (R00409, EC 4.1.3.30). Catalysed by isocitrate/methylisocitrate lyase: RK21_00987; methylisocitrate lyase: RK21_03115.
6) Succinate <=> Fumarate. Quinone + Succinate <=> Hydroquinone + Fumarate (R02164, EC 1.3.5.1). Catalysed by succinate dehydrogenase flavoprotein subunit: RK21_00909; succinate dehydrogenase iron-sulfur subunit: RK21_00910; succinate dehydrogenase cytochrome b subunit: RK21_00907; succinate dehydrogenase membrane anchor subunit: RK21_00908.
7) Fumarate <=> (S)-Malate. (S)-Malate <=> Fumarate + H2O (R01082, EC 4.2.1.2). Catalysed by fumarate hydratase, class I: RK21_00229; fumarate hydratase, class II: RK21_03645, RK21_04024.
8) (S)-Malate <=> Oxaloacetate. (S)-Malate + NAD+ <=> Oxaloacetate + NADH + H+ (R00342, EC 1.1.1.37). Catalysed by malate dehydrogenase: RK21_04358. Alternatively: (S)-Malate + Quinone <=> Oxaloacetate + Hydroquinone (R00361, EC 1.1.5.4). Catalysed by malate dehydrogenase (quinone): RK21_00514, RK21_01664, RK21_03308, RK21_04198.

Entner-Doudoroff pathway, glucose-6P => glyceraldehyde-3P + pyruvate (module M00008, complete in this genome):
1) beta-D-Glucose 6-phosphate <=> D-Glucono-1,5-lactone 6-phosphate. Reaction R02736 (RK21_01153, RK21_03949, RK21_04989), as in step 1 of module M00004.
2) D-Glucono-1,5-lactone 6-phosphate <=> 6-Phospho-D-gluconate. Reaction R02035 (RK21_03948), as in step 2 of module M00004.
3) 6-Phospho-D-gluconate <=> 2-Dehydro-3-deoxy-6-phospho-D-gluconate. 6-Phospho-D-gluconate <=> 2-Dehydro-3-deoxy-6-phospho-D-gluconate + H2O (R02036, EC 4.2.1.12). Catalysed by phosphogluconate dehydratase: RK21_03961.
4) 2-Dehydro-3-deoxy-6-phospho-D-gluconate <=> D-Glyceraldehyde 3-phosphate + Pyruvate (R05605, EC 4.1.2.14). Catalysed by 2-dehydro-3-deoxyphosphogluconate aldolase / (4S)-4-hydroxy-2-oxoglutarate aldolase: RK21_03947.

Assimilatory sulfate reduction, sulfate => H2S (module M00176, complete in this genome):
1) Sulfate <=> Adenylyl sulfate. ATP + Sulfate <=> Diphosphate + Adenylyl sulfate (R00529, EC 2.7.7.4). Catalysed by bifunctional enzyme CysN/CysC: RK21_00136; sulfate adenylyltransferase subunit 2: RK21_00135.
2) Adenylyl sulfate <=> 3'-Phosphoadenylyl sulfate. ATP + Adenylyl sulfate <=> ADP + 3'-Phosphoadenylyl sulfate (R00509, EC 2.7.1.25). Catalysed by bifunctional enzyme CysN/CysC: RK21_00136.
3) 3'-Phosphoadenylyl sulfate <=> Sulfite. Thioredoxin + 3'-Phosphoadenylyl sulfate <=> Thioredoxin disulfide + Sulfite + Adenosine 3',5'-bisphosphate (R02021, EC 1.8.4.8). Catalysed by phosphoadenosine phosphosulfate reductase: RK21_03121.
4) Sulfite <=> Hydrogen sulfide. Hydrogen sulfide + 3 NADP+ + 3 H2O <=> Sulfite + 3 NADPH + 3 H+ (R00858, EC 1.8.1.2). Catalysed by sulfite reductase (NADPH) flavoprotein alpha-component: RK21_03697, RK21_04075; sulfite reductase (NADPH) hemoprotein beta-component: RK21_03069.

Catechol ortho-cleavage, catechol => 3-oxoadipate (module M00568, complete in this genome):
1) Catechol <=> cis,cis-Muconate. Catechol + Oxygen <=> cis,cis-Muconate (R00817, EC 1.13.11.1). Catalysed by catechol 1,2-dioxygenase: RK21_01459, RK21_01917.
2) cis,cis-Muconate <=> (S)-5-Oxo-2,5-dihydrofuran-2-acetate (R06989, EC 5.5.1.1). Catalysed by muconate cycloisomerase: RK21_01457.
3) (S)-5-Oxo-2,5-dihydrofuran-2-acetate <=> 2-Oxo-2,3-dihydrofuran-5-acetate (R06990, EC 5.3.3.4). Catalysed by muconolactone D-isomerase: RK21_01458.
4) 2-Oxo-2,3-dihydrofuran-5-acetate <=> 3-Oxoadipate. 2-Oxo-2,3-dihydrofuran-5-acetate + H2O <=> 3-Oxoadipate (R02991, EC 3.1.1.24). Catalysed by 3-oxoadipate enol-lactonase: RK21_00252.

Ectoine degradation, ectoine => aspartate (module M00919, complete in this genome):
1) Ectoine <=> N(alpha)-Acetyl-L-2,4-diaminobutyrate. Ectoine + H2O <=> N(alpha)-Acetyl-L-2,4-diaminobutyrate (R09800, EC 3.5.4.44). Catalysed by ectoine hydrolase: RK21_04289.
2) N(alpha)-Acetyl-L-2,4-diaminobutyrate <=> L-2,4-Diaminobutanoate. N(alpha)-Acetyl-L-2,4-diaminobutyrate + H2O <=> L-2,4-Diaminobutanoate + Acetate (R09801, EC 3.5.1.125). Catalysed by N2-acetyl-L-2,4-diaminobutanoate deacetylase: RK21_04288.
3) L-2,4-Diaminobutanoate <=> L-Aspartate 4-semialdehyde. L-Glutamate + L-Aspartate 4-semialdehyde <=> 2-Oxoglutarate + L-2,4-Diaminobutanoate (R06977, EC 2.6.1.76). Catalysed by diaminobutyrate-2-oxoglutarate transaminase: RK21_00882; L-2,4-diaminobutyrate transaminase: RK21_04286.
4) L-Aspartate 4-semialdehyde <=> L-Aspartate. L-Aspartate 4-semialdehyde + NAD+ + H2O <=> L-Aspartate + NADH + H+ (R09805, EC 1.2.1.-). Catalysed by aspartate-semialdehyde dehydrogenase: RK21_04287.

Benzene degradation, benzene => catechol (module M00548, complete in this genome):
1) Benzene <=> Phenol. Benzene + Oxygen + NADH + H+ <=> Phenol + NAD+ + H2O (R10042, EC 1.14.13.244). Catalysed by phenol/toluene 2-monooxygenase (NADH) P3/A3: RK21_04244, RK21_04245; phenol/toluene 2-monooxygenase (NADH) P1/A1: RK21_04247; phenol/toluene 2-monooxygenase (NADH) P2/A2: RK21_04246; phenol/toluene 2-monooxygenase (NADH) P4/A4: RK21_04243; phenol/toluene 2-monooxygenase (NADH) P5/A5: RK21_04242; phenol/toluene 2-monooxygenase (NADH) P0/A0: RK21_04248.
2) Phenol <=> Catechol. Phenol + Oxygen + NADH + H+ <=> Catechol + NAD+ + H2O (R10043, EC 1.14.13.244). Catalysed by phenol/toluene 2-monooxygenase (NADH) P3/A3: RK21_04244, RK21_04245; phenol/toluene 2-monooxygenase (NADH) P1/A1: RK21_04247; phenol/toluene 2-monooxygenase (NADH) P2/A2: RK21_04246; phenol/toluene 2-monooxygenase (NADH) P4/A4: RK21_04243; phenol/toluene 2-monooxygenase (NADH) P5/A5: RK21_04242; phenol/toluene 2-monooxygenase (NADH) P0/A0: RK21_04248.

Reductive pentose phosphate cycle (Calvin cycle) (module M00165, partly present):
1) CO2 + D-Ribulose 1,5-bisphosphate <=> 3-Phospho-D-glycerate. Reaction R00024. No gene is listed for this step.
2) 3-Phospho-D-glycerate <=> 3-Phospho-D-glyceroyl phosphate. ATP + 3-Phospho-D-glycerate <=> ADP + 3-Phospho-D-glyceroyl phosphate (R01512, EC 2.7.2.3). Catalysed by phosphoglycerate kinase: RK21_05562.
3) 3-Phospho-D-glyceroyl phosphate <=> D-Glyceraldehyde 3-phosphate. D-Glyceraldehyde 3-phosphate + Orthophosphate + NAD+ <=> 3-Phospho-D-glyceroyl phosphate + NADH + H+ (R01061, EC 1.2.1.12). Catalysed by glyceraldehyde 3-phosphate dehydrogenase (phosphorylating): RK21_03277, RK21_03962.
4) D-Glyceraldehyde 3-phosphate <=> Glycerone phosphate (R01015, EC 5.3.1.1). Catalysed by triosephosphate isomerase (TIM): RK21_05864.
5) D-Glyceraldehyde 3-phosphate + Glycerone phosphate <=> D-Fructose 1,6-bisphosphate. D-Fructose 1,6-bisphosphate <=> Glycerone phosphate + D-Glyceraldehyde 3-phosphate (R01068, EC 4.1.2.13). Catalysed by fructose-bisphosphate aldolase, class II: RK21_05565.
6) D-Fructose 1,6-bisphosphate <=> D-Fructose 6-phosphate. D-Fructose 1,6-bisphosphate + H2O <=> D-Fructose 6-phosphate + Orthophosphate (R00762, EC 3.1.3.11). Catalysed by fructose-1,6-bisphosphatase I: RK21_05476.
7) D-Fructose 6-phosphate + D-Glyceraldehyde 3-phosphate <=> D-Erythrose 4-phosphate + D-Xylulose 5-phosphate. Reaction R01067 (RK21_01121, RK21_01122, RK21_02595, RK21_02596, RK21_05560), as in step 8 of module M00004.
8) D-Erythrose 4-phosphate + Glycerone phosphate <=> Sedoheptulose 1,7-bisphosphate. Sedoheptulose 1,7-bisphosphate <=> Glycerone phosphate + D-Erythrose 4-phosphate (R01829, EC 4.1.2.13). Catalysed by fructose-bisphosphate aldolase, class II: RK21_05565.
9) From the product of step 7: D-Erythrose 4-phosphate + D-Fructose 6-phosphate <=> Sedoheptulose 7-phosphate + D-Glyceraldehyde 3-phosphate. Reaction R08575 (RK21_03257), as in step 7 of module M00004.
10) From the product of step 8: Sedoheptulose 1,7-bisphosphate <=> Sedoheptulose 7-phosphate. Reaction R01845. No gene is listed for this step.
11) Sedoheptulose 7-phosphate + D-Glyceraldehyde 3-phosphate <=> D-Ribose 5-phosphate + D-Xylulose 5-phosphate. Reaction R01641 (RK21_01121, RK21_01122, RK21_02595, RK21_02596, RK21_05560), as in step 6 of module M00004.
12) D-Ribose 5-phosphate <=> D-Ribulose 5-phosphate. Reaction R01056 (RK21_05361), as in step 5 of module M00004.
13) From the product of step 11: D-Xylulose 5-phosphate <=> D-Ribulose 5-phosphate. Reaction R01529 (RK21_04601), as in step 4 of module M00004.
14) D-Ribulose 5-phosphate <=> D-Ribulose 1,5-bisphosphate. Reaction R01523. No gene is listed for this step.

Reductive citrate cycle (Arnon-Buchanan cycle) (module M00173, partly present):
1) Acetyl-CoA <=> Pyruvate. Reaction R01196 or R10866. No gene is listed for this step.
2) Pyruvate <=> Phosphoenolpyruvate. ATP + Pyruvate + H2O <=> AMP + Phosphoenolpyruvate + Orthophosphate (R00199, EC 2.7.9.2). Catalysed by pyruvate, water dikinase: RK21_03353.
3) Phosphoenolpyruvate <=> Oxaloacetate. Orthophosphate + Oxaloacetate <=> H2O + Phosphoenolpyruvate + CO2 (R00345, EC 4.1.1.31). Catalysed by phosphoenolpyruvate carboxylase: RK21_03848.
- Alternative to steps 2-3: Pyruvate <=> Oxaloacetate. ATP + Pyruvate + HCO3- <=> ADP + Orthophosphate + Oxaloacetate (R00344, EC 6.4.1.1). Catalysed by pyruvate carboxylase subunit A: RK21_04985; pyruvate carboxylase subunit B: RK21_04984.
4) Oxaloacetate <=> (S)-Malate. Reaction R00342 (RK21_04358), as in step 8 of module M00982.
5) (S)-Malate <=> Fumarate. Reaction R01082 (RK21_00229, RK21_03645, RK21_04024), as in step 7 of module M00982.
6) Fumarate <=> Succinate. Reaction R02164 (RK21_00909, RK21_00910, RK21_00907, RK21_00908), as in step 6 of module M00982.
7) Succinate <=> Succinyl-CoA. ATP + Succinate + CoA <=> ADP + Orthophosphate + Succinyl-CoA (R00405, EC 6.2.1.5). Catalysed by succinyl-CoA synthetase alpha subunit: RK21_00915; succinyl-CoA synthetase beta subunit: RK21_00914.
8) Succinyl-CoA <=> 2-Oxoglutarate. Reaction R01197. No gene is listed for this step.
9) 2-Oxoglutarate <=> Isocitrate. Isocitrate + NADP+ <=> 2-Oxoglutarate + CO2 + NADPH + H+ (R00267, EC 1.1.1.42). Catalysed by isocitrate dehydrogenase: RK21_01180, RK21_01181.
10) Isocitrate <=> cis-Aconitate. Isocitrate <=> cis-Aconitate + H2O (R01900, EC 4.2.1.3). Catalysed by aconitate hydratase: RK21_03318; aconitate hydratase 2 / 2-methylisocitrate dehydratase: RK21_03107.
11) cis-Aconitate <=> Citrate. Citrate <=> cis-Aconitate + H2O (R01325, EC 4.2.1.3). Catalysed by aconitate hydratase: RK21_03318; aconitate hydratase 2 / 2-methylisocitrate dehydratase: RK21_03107.
12) Citrate <=> (3S)-Citryl-CoA. Reaction R01322. No gene is listed for this step.
13) (3S)-Citryl-CoA <=> Oxaloacetate + Acetyl-CoA. Reaction R00354. No gene is listed for this step.

Phenylacetate degradation, phenylaxetate => acetyl-CoA/succinyl-CoA (module M00878, partly present):
1) Phenylacetic acid <=> Phenylacetyl-CoA. ATP + Phenylacetic acid + CoA <=> AMP + Diphosphate + Phenylacetyl-CoA (R02539, EC 6.2.1.30). Catalysed by phenylacetate-CoA ligase: RK21_01989.
2) Phenylacetyl-CoA <=> 2-(1,2-Epoxy-1,2-dihydrophenyl)acetyl-CoA. Phenylacetyl-CoA + Oxygen + NADPH + H+ <=> 2-(1,2-Epoxy-1,2-dihydrophenyl)acetyl-CoA + H2O + NADP+ (R09838, EC 1.14.13.149). Catalysed by ring-1,2-phenylacetyl-CoA epoxidase subunit PaaA: RK21_01987; ring-1,2-phenylacetyl-CoA epoxidase subunit PaaB: RK21_01986; ring-1,2-phenylacetyl-CoA epoxidase subunit PaaC: RK21_01985; ring-1,2-phenylacetyl-CoA epoxidase subunit PaaD: RK21_01984; ring-1,2-phenylacetyl-CoA epoxidase subunit PaaE: RK21_01983.
3) 2-(1,2-Epoxy-1,2-dihydrophenyl)acetyl-CoA <=> 2-Oxepin-2(3H)-ylideneacetyl-CoA (R09837, EC 5.3.3.18). Catalysed by 2-(1,2-epoxy-1,2-dihydrophenyl)acetyl-CoA isomerase: RK21_01444, RK21_01993.
4) 2-Oxepin-2(3H)-ylideneacetyl-CoA <=> 3-Oxo-5,6-dehydrosuberyl-CoA semialdehyde. 2-Oxepin-2(3H)-ylideneacetyl-CoA + H2O <=> 3-Oxo-5,6-dehydrosuberyl-CoA semialdehyde (R09836, EC 3.3.2.12). Catalysed by oxepin-CoA hydrolase / 3-oxo-5,6-dehydrosuberyl-CoA semialdehyde dehydrogenase: RK21_01979.
5) 3-Oxo-5,6-dehydrosuberyl-CoA semialdehyde <=> 3-Oxo-5,6-dehydrosuberyl-CoA. 3-Oxo-5,6-dehydrosuberyl-CoA semialdehyde + NADP+ + H2O <=> 3-Oxo-5,6-dehydrosuberyl-CoA + NADPH + H+ (R09820, EC 1.2.1.91). Catalysed by oxepin-CoA hydrolase / 3-oxo-5,6-dehydrosuberyl-CoA semialdehyde dehydrogenase: RK21_01979.
6) 3-Oxo-5,6-dehydrosuberyl-CoA <=> 5-Carboxy-2-pentenoyl-CoA. 3-Oxo-5,6-dehydrosuberyl-CoA + CoA <=> 5-Carboxy-2-pentenoyl-CoA + Acetyl-CoA (R09839, EC 2.3.1.223). Catalysed by 2-(1,2-epoxy-1,2-dihydrophenyl)acetyl-CoA isomerase: RK21_01444, RK21_01993.
7) 5-Carboxy-2-pentenoyl-CoA <=> (3S)-3-Hydroxyadipyl-CoA. 5-Carboxy-2-pentenoyl-CoA + H2O <=> (3S)-3-Hydroxyadipyl-CoA (R06942, EC 4.2.1.17). Catalysed by enoyl-CoA hydratase: RK21_01994, RK21_02860, RK21_02904, RK21_03208; 3-hydroxyacyl-CoA dehydrogenase / enoyl-CoA hydratase / 3-hydroxybutyryl-CoA epimerase / enoyl-CoA isomerase: RK21_03292.
8) (3S)-3-Hydroxyadipyl-CoA <=> 3-Oxoadipyl-CoA. (3S)-3-Hydroxyadipyl-CoA + NAD+ <=> 3-Oxoadipyl-CoA + NADH + H+ (R06941, EC 1.1.1.157, 1.1.1.35). Catalysed by 3-hydroxybutyryl-CoA dehydrogenase: RK21_01253, RK21_01412, RK21_01992, RK21_02859, RK21_02903; 3-hydroxyacyl-CoA dehydrogenase / enoyl-CoA hydratase / 3-hydroxybutyryl-CoA epimerase / enoyl-CoA isomerase: RK21_03292.
